output_orthofinder_from_HS (PaulineGHG/aucomana): seleno-amino acid biosynthesis (plants)
Organism: an organism or community that the file does not name
3 reactions and 5 genes.

- seleno-L-homocysteine + 5-methyltetrahydropteroyl tri-L-glutamate → L-selenomethionine + tetrahydropteroyl tri-L-glutamate in the cytosol. 5-methyltetrahydropteroyltriglutamate-- homocysteine S-methyltransferase, encoded by ECIAI1_4024.
- L-serine + acetyl-CoA → O-acetyl-L-serine + CoA in the cytosol. serine O-acetyltransferase, encoded by ECIAI1_3780.
- O-acetyl-L-serine + hydrogen selenide → L-selenocysteine + acetate + H+ in the cytosol. cysteine synthase A, encoded by (ECIAI1_2566) or (ECIAI1_2478) or (ECIAI1_2472).

Genes: ECIAI1_2566, ECIAI1_2478, ECIAI1_2472, ECIAI1_4024, ECIAI1_3780